superpathway of fatty acid biosynthesis II (plant) in an organism or community that the file does not name
Subsystem of Creole Potato Metabolic Model v1.3 - Criolla Colombia (oquinterol/GEMs-Phureja-Creole), a genome-scale metabolic model of an organism or community that the file does not name. It holds 12 reactions and 17 genes.
The model file names no subsystems; reactions are grouped by the subsystem or pathway that their identifiers have in BiGG, VMH, KEGG or MetaCyc, so a group may be only a fragment of its pathway.

- O-(S-3R-hydroxyhexadecanoylpantetheine-4'-phosphoryl)-L-serine residue ⇌ H2O + H+ + (2E)-Hexadecenoyl-[acp] in the d0. (3R)-3-hydroxypalmitoyl-[acyl-carrier protein] hydro-lyase (hexadec-2-enoyl-[acyl-carrier protein]-forming) (EC 4.2.1.61), no gene assigned.
- NADH + H+ + (2E)-Hexadecenoyl-[acp] ⇌ NAD + Palmitoyl-ACP in the d0. enoyl-[acyl-carrier-protein] reductase (NADH) (n-C16:0) (EC 1.3.1.9), encoded by g1052.t1 or g174673.t1 or g247.t1.
- 2 H2O + 2 Palmitoyl-ACP ⇌ 2 Palmitate + 2 ACP + 2 H+ in the d0. fatty-acyl-ACP hydrolase (EC 3.1.2.14), encoded by g102016.t1 or FATB or FATB or g44812.t1 or g69672.t1 or g70141.t1.
- Malonyl-acyl-carrierprotein- + Myristoyl-ACP ⇌ CO2 + 3-oxohexadecanoyl-acp + ACP in the d0. 3-oxo-palmitoyl-[acyl-carrier protein] synthase (EC 2.3.1.41), no gene assigned.
- NADP + O-(S-3R-hydroxyhexadecanoylpantetheine-4'-phosphoryl)-L-serine residue ⇌ NADPH + H+ + 3-oxohexadecanoyl-acp in the d0. 3-oxo-palmitoyl-[acyl-carrier protein] reductase (EC 1.1.1.100), encoded by g101092.t1 or g101193.t1 or g10620.t1 or g121362.t1 or g121363.t1 or g13671.t1 or g46375.t1 or g71409.t1 or g71449.t1.
- 2 H+ + Malonyl-CoA + Palmitoyl-ACP ⇌ CoA + CO2 + 3-Oxostearoyl-[acp] in the d0. 3-oxo-stearoyl-[acyl-carrier protein] synthase (EC 2.3.1.41), no gene assigned.
- (R)-3-Hydroxydecanoyl-[acyl-carrier protein] ⇌ H2O + O-(S-2E-decenoylpantetheine-4'-phosphoryl)-L-serine residue in the d0. (3R)-3-hydroxydecanoyl-[acyl-carrier protein] hydro-lyase (EC 4.2.1.60), no gene assigned.
- NAD + Decanoyl-ACP ⇌ NADH + H+ + O-(S-2E-decenoylpantetheine-4'-phosphoryl)-L-serine residue in the d0. trans-delta2-decenoyl-[acp]-reductase (EC 1.3.1.9), encoded by g1052.t1 or g174673.t1 or g247.t1.
- NADPH + H+ + Acetoacetyl-ACP ⇌ NADP + Beta-3-hydroxybutyryl-ACPs in the d0. acetoacetyl-[acyl-carrier protein] reductase (EC 1.1.1.100), encoded by g101092.t1 or g101193.t1 or g10620.t1 or g121362.t1 or g121363.t1 or g13671.t1 or g46375.t1 or g71409.t1 or g71449.t1.
- NADP + 3-Hydroxy-octanoyl-ACPs ⇌ NADPH + H+ + 3-oxooctanoyl-acp in the d0. 3-oxo-octanoyl-[acyl-carrier protein] reductase (EC 1.1.1.100), encoded by g101092.t1 or g101193.t1 or g10620.t1 or g121362.t1 or g121363.t1 or g13671.t1 or g46375.t1 or g71409.t1 or g71449.t1.
- NADH + H+ + Crotonyl-ACPs ⇌ NAD + Butyryl-ACP in the d0. crotonyl-[acp] reductase (EC 1.3.1.9), encoded by g1052.t1 or g174673.t1 or g247.t1.
- NAD + Myristoyl-ACP ⇌ NADH + 2 H+ + (2E)-Tetradecenoyl-[acp] in the d0. enoyl-[acyl-carrier-protein] reductase (NADH) (n-C14:0) (EC 1.3.1.9), encoded by g1052.t1 or g174673.t1 or g247.t1.